A KEGG organism pathway
Organism: Lacticaseibacillus zeae (Prokaryotes > Bacteria > Bacilli > Lacticaseibacillus) (part 1 of 5)
Projected from a reference pathway through KEGG orthologs, so not all of it need apply to this organism.

Reaction sequence 1
(1) Acetyl-[acyl-carrier protein] + Malonyl-[acyl-carrier protein] <=> Acetoacetyl-[acp]. Acetyl-[acyl-carrier protein] + Malonyl-[acyl-carrier protein] <=> Acetoacetyl-[acp] + CO2 + Acyl-carrier protein (R04355, EC 2.3.1.179). Catalysed by 3-oxoacyl-[acyl-carrier-protein] synthase II: fabF (KG087_09880).
(2) Acetoacetyl-[acp] <=> (3R)-3-Hydroxybutanoyl-[acyl-carrier protein]. (3R)-3-Hydroxybutanoyl-[acyl-carrier protein] + NADP+ <=> Acetoacetyl-[acp] + NADPH + H+ (R04533, EC 1.1.1.100). Catalysed by 3-oxoacyl-[acyl-carrier protein] reductase: KG087_04335, KG087_09595, KG087_09885.
(3) (3R)-3-Hydroxybutanoyl-[acyl-carrier protein] <=> But-2-enoyl-[acyl-carrier protein]. (3R)-3-Hydroxybutanoyl-[acyl-carrier protein] <=> But-2-enoyl-[acyl-carrier protein] + H2O (R04428, EC 4.2.1.59). Catalysed by 3-hydroxyacyl-[acyl-carrier-protein] dehydratase: fabZ (KG087_09870), KG087_09915.
(4) But-2-enoyl-[acyl-carrier protein] <=> Butyryl-[acp]. Butyryl-[acp] + NAD+ <=> But-2-enoyl-[acyl-carrier protein] + NADH + H+ (R04429, EC 1.3.1.9). Catalysed by enoyl-[acyl-carrier protein] reductase II: KG087_09895.
(5) Butyryl-[acp] + Malonyl-[acyl-carrier protein] <=> 3-Oxohexanoyl-[acp]. Butyryl-[acp] + Malonyl-[acyl-carrier protein] <=> 3-Oxohexanoyl-[acp] + CO2 + Acyl-carrier protein (R04952, EC 2.3.1.179). Catalysed by 3-oxoacyl-[acyl-carrier-protein] synthase II: fabF.
(6) 3-Oxohexanoyl-[acp] <=> (3R)-3-Hydroxyhexanoyl-[acyl-carrier protein]. (3R)-3-Hydroxyhexanoyl-[acyl-carrier protein] + NADP+ <=> 3-Oxohexanoyl-[acp] + NADPH + H+ (R04953, EC 1.1.1.100). Catalysed by 3-oxoacyl-[acyl-carrier protein] reductase: KG087_04335, KG087_09595, KG087_09885.
(7) (3R)-3-Hydroxyhexanoyl-[acyl-carrier protein] <=> trans-Hex-2-enoyl-[acp]. (3R)-3-Hydroxyhexanoyl-[acyl-carrier protein] <=> trans-Hex-2-enoyl-[acp] + H2O (R04954, EC 4.2.1.59). Catalysed by 3-hydroxyacyl-[acyl-carrier-protein] dehydratase: fabZ, KG087_09915.
(8) trans-Hex-2-enoyl-[acp] <=> Hexanoyl-[acp]. Hexanoyl-[acp] + NAD+ <=> trans-Hex-2-enoyl-[acp] + NADH + H+ (R04955, EC 1.3.1.9). Catalysed by enoyl-[acyl-carrier protein] reductase II: KG087_09895.
(9) Hexanoyl-[acp] + Malonyl-[acyl-carrier protein] <=> 3-Oxooctanoyl-[acp]. Hexanoyl-[acp] + Malonyl-[acyl-carrier protein] <=> 3-Oxooctanoyl-[acp] + CO2 + Acyl-carrier protein (R04957, EC 2.3.1.179). Catalysed by 3-oxoacyl-[acyl-carrier-protein] synthase II: fabF.
(10) 3-Oxooctanoyl-[acp] <=> (3R)-3-Hydroxyoctanoyl-[acyl-carrier protein]. (3R)-3-Hydroxyoctanoyl-[acyl-carrier protein] + NADP+ <=> 3-Oxooctanoyl-[acp] + NADPH + H+ (R04536, EC 1.1.1.100). Catalysed by 3-oxoacyl-[acyl-carrier protein] reductase: KG087_04335, KG087_09595, KG087_09885.
(11) (3R)-3-Hydroxyoctanoyl-[acyl-carrier protein] <=> trans-Oct-2-enoyl-[acp]. (3R)-3-Hydroxyoctanoyl-[acyl-carrier protein] <=> trans-Oct-2-enoyl-[acp] + H2O (R04537, EC 4.2.1.59). Catalysed by 3-hydroxyacyl-[acyl-carrier-protein] dehydratase: fabZ, KG087_09915.
(12) trans-Oct-2-enoyl-[acp] <=> Octanoyl-[acp]. Octanoyl-[acp] + NAD+ <=> trans-Oct-2-enoyl-[acp] + NADH + H+ (R04958, EC 1.3.1.9). Catalysed by enoyl-[acyl-carrier protein] reductase II: KG087_09895.
(13) Octanoyl-[acp] + Malonyl-[acyl-carrier protein] <=> 3-Oxodecanoyl-[acp]. Octanoyl-[acp] + Malonyl-[acyl-carrier protein] <=> 3-Oxodecanoyl-[acp] + CO2 + Acyl-carrier protein (R04960, EC 2.3.1.179). Catalysed by 3-oxoacyl-[acyl-carrier-protein] synthase II: fabF.
(14) 3-Oxodecanoyl-[acp] <=> (3R)-3-Hydroxydecanoyl-[acyl-carrier protein]. (3R)-3-Hydroxydecanoyl-[acyl-carrier protein] + NADP+ <=> 3-Oxodecanoyl-[acp] + NADPH (R04534, EC 1.1.1.100). Catalysed by 3-oxoacyl-[acyl-carrier protein] reductase: KG087_04335, KG087_09595, KG087_09885.
(15) (3R)-3-Hydroxydecanoyl-[acyl-carrier protein] <=> trans-Dec-2-enoyl-[acp]. (3R)-3-Hydroxydecanoyl-[acyl-carrier protein] <=> trans-Dec-2-enoyl-[acp] + H2O (R04535, EC 4.2.1.59). Catalysed by 3-hydroxyacyl-[acyl-carrier-protein] dehydratase: fabZ, KG087_09915.
(16) trans-Dec-2-enoyl-[acp] <=> Decanoyl-[acp]. Decanoyl-[acp] + NAD+ <=> trans-Dec-2-enoyl-[acp] + NADH + H+ (R04961, EC 1.3.1.9). Catalysed by enoyl-[acyl-carrier protein] reductase II: KG087_09895.
(17) Decanoyl-[acp] + Malonyl-[acyl-carrier protein] <=> 3-Oxododecanoyl-[acp]. Decanoyl-[acp] + Malonyl-[acyl-carrier protein] <=> 3-Oxododecanoyl-[acp] + CO2 + Acyl-carrier protein (R04963, EC 2.3.1.179). Catalysed by 3-oxoacyl-[acyl-carrier-protein] synthase II: fabF.
(18) 3-Oxododecanoyl-[acp] <=> (3R)-3-Hydroxydodecanoyl-[acyl-carrier protein]. (3R)-3-Hydroxydodecanoyl-[acyl-carrier protein] + NADP+ <=> 3-Oxododecanoyl-[acp] + NADPH + H+ (R04964, EC 1.1.1.100). Catalysed by 3-oxoacyl-[acyl-carrier protein] reductase: KG087_04335, KG087_09595, KG087_09885.
(19) (3R)-3-Hydroxydodecanoyl-[acyl-carrier protein] <=> trans-Dodec-2-enoyl-[acp]. (3R)-3-Hydroxydodecanoyl-[acyl-carrier protein] <=> trans-Dodec-2-enoyl-[acp] + H2O (R04965, EC 4.2.1.59). Catalysed by 3-hydroxyacyl-[acyl-carrier-protein] dehydratase: fabZ, KG087_09915.
(20) trans-Dodec-2-enoyl-[acp] <=> Dodecanoyl-[acyl-carrier protein]. Dodecanoyl-[acyl-carrier protein] + NAD+ <=> trans-Dodec-2-enoyl-[acp] + NADH + H+ (R04724, EC 1.3.1.9). Catalysed by enoyl-[acyl-carrier protein] reductase II: KG087_09895.
(21) Dodecanoyl-[acyl-carrier protein] + Malonyl-[acyl-carrier protein] <=> 3-Oxotetradecanoyl-[acp]. Dodecanoyl-[acyl-carrier protein] + Malonyl-[acyl-carrier protein] <=> 3-Oxotetradecanoyl-[acp] + CO2 + Acyl-carrier protein (R04726, EC 2.3.1.179). Catalysed by 3-oxoacyl-[acyl-carrier-protein] synthase II: fabF.
(22) 3-Oxotetradecanoyl-[acp] <=> (3R)-3-Hydroxytetradecanoyl-[acyl-carrier protein]. (3R)-3-Hydroxytetradecanoyl-[acyl-carrier protein] + NADP+ <=> 3-Oxotetradecanoyl-[acp] + NADPH + H+ (R04566, EC 1.1.1.100). Catalysed by 3-oxoacyl-[acyl-carrier protein] reductase: KG087_04335, KG087_09595, KG087_09885.
(23) (3R)-3-Hydroxytetradecanoyl-[acyl-carrier protein] <=> trans-Tetradec-2-enoyl-[acp]. (3R)-3-Hydroxytetradecanoyl-[acyl-carrier protein] <=> trans-Tetradec-2-enoyl-[acp] + H2O (R04568, EC 4.2.1.59). Catalysed by 3-hydroxyacyl-[acyl-carrier-protein] dehydratase: fabZ, KG087_09915.
(24) trans-Tetradec-2-enoyl-[acp] <=> Tetradecanoyl-[acp]. Tetradecanoyl-[acp] + NAD+ <=> trans-Tetradec-2-enoyl-[acp] + NADH + H+ (R04966, EC 1.3.1.9). Catalysed by enoyl-[acyl-carrier protein] reductase II: KG087_09895.
(25) Tetradecanoyl-[acp] + Malonyl-[acyl-carrier protein] <=> 3-Oxohexadecanoyl-[acp]. Tetradecanoyl-[acp] + Malonyl-[acyl-carrier protein] <=> 3-Oxohexadecanoyl-[acp] + CO2 + Acyl-carrier protein (R04968, EC 2.3.1.179). Catalysed by 3-oxoacyl-[acyl-carrier-protein] synthase II: fabF.
(26) 3-Oxohexadecanoyl-[acp] <=> (3R)-3-Hydroxypalmitoyl-[acyl-carrier protein]. (3R)-3-Hydroxypalmitoyl-[acyl-carrier protein] + NADP+ <=> 3-Oxohexadecanoyl-[acp] + NADPH + H+ (R04543, EC 1.1.1.100). Catalysed by 3-oxoacyl-[acyl-carrier protein] reductase: KG087_04335, KG087_09595, KG087_09885.
(27) (3R)-3-Hydroxypalmitoyl-[acyl-carrier protein] <=> trans-Hexadec-2-enoyl-[acp]. (3R)-3-Hydroxypalmitoyl-[acyl-carrier protein] <=> trans-Hexadec-2-enoyl-[acp] + H2O (R04544, EC 4.2.1.59). Catalysed by 3-hydroxyacyl-[acyl-carrier-protein] dehydratase: fabZ, KG087_09915.
(28) trans-Hexadec-2-enoyl-[acp] <=> Hexadecanoyl-[acp]. Hexadecanoyl-[acp] + NAD+ <=> trans-Hexadec-2-enoyl-[acp] + NADH + H+ (R04969, EC 1.3.1.9). Catalysed by enoyl-[acyl-carrier protein] reductase II: KG087_09895.

Reaction sequence 2
(1) 5-Phospho-alpha-D-ribose 1-diphosphate + L-Glutamine <=> 5-Phosphoribosylamine. 5-Phosphoribosylamine + Diphosphate + L-Glutamate <=> L-Glutamine + 5-Phospho-alpha-D-ribose 1-diphosphate + H2O (R01072, EC 2.4.2.14). Catalysed by amidophosphoribosyltransferase: KG087_08405.
(2) 5-Phosphoribosylamine <=> 5'-Phosphoribosylglycinamide. ATP + 5-Phosphoribosylamine + Glycine <=> ADP + Orthophosphate + 5'-Phosphoribosylglycinamide (R04144, EC 6.3.4.13). Catalysed by phosphoribosylamine---glycine ligase: purD (KG087_08380).
(3) 5'-Phosphoribosylglycinamide <=> 5'-Phosphoribosyl-N-formylglycinamide. 10-Formyltetrahydrofolate + 5'-Phosphoribosylglycinamide <=> Tetrahydrofolate + 5'-Phosphoribosyl-N-formylglycinamide (R04325, EC 2.1.2.2). Catalysed by phosphoribosylglycinamide formyltransferase 1: KG087_08395.
(4) 5'-Phosphoribosyl-N-formylglycinamide <=> 2-(Formamido)-N1-(5'-phosphoribosyl)acetamidine. ATP + 5'-Phosphoribosyl-N-formylglycinamide + L-Glutamine + H2O <=> ADP + Orthophosphate + 2-(Formamido)-N1-(5'-phosphoribosyl)acetamidine + L-Glutamate (R04463, EC 6.3.5.3). Catalysed by phosphoribosylformylglycinamidine synthase subunit PurS: purS (KG087_08420); phosphoribosylformylglycinamidine synthase subunit PurQ / glutaminase: purQ (KG087_08415); phosphoribosylformylglycinamidine synthase subunit PurL: purL (KG087_08410).
(5) 2-(Formamido)-N1-(5'-phosphoribosyl)acetamidine <=> Aminoimidazole ribotide. ATP + 2-(Formamido)-N1-(5'-phosphoribosyl)acetamidine <=> ADP + Orthophosphate + Aminoimidazole ribotide (R04208, EC 6.3.3.1). Catalysed by phosphoribosylformylglycinamidine cyclo-ligase: KG087_08400.
(6) Aminoimidazole ribotide <=> 5-Carboxyamino-1-(5-phospho-D-ribosyl)imidazole. ATP + Aminoimidazole ribotide + HCO3- <=> ADP + Orthophosphate + 5-Carboxyamino-1-(5-phospho-D-ribosyl)imidazole (R07404, EC 6.3.4.18). Catalysed by 5-(carboxyamino)imidazole ribonucleotide synthase: KG087_05430, purK (KG087_08430).
(7) 5-Carboxyamino-1-(5-phospho-D-ribosyl)imidazole <=> 1-(5-Phospho-D-ribosyl)-5-amino-4-imidazolecarboxylate (R07405, EC 5.4.99.18). Catalysed by 5-(carboxyamino)imidazole ribonucleotide mutase: purE (KG087_08435).
(8) 1-(5-Phospho-D-ribosyl)-5-amino-4-imidazolecarboxylate <=> 1-(5'-Phosphoribosyl)-5-amino-4-(N-succinocarboxamide)-imidazole. ATP + 1-(5-Phospho-D-ribosyl)-5-amino-4-imidazolecarboxylate + L-Aspartate <=> ADP + Orthophosphate + 1-(5'-Phosphoribosyl)-5-amino-4-(N-succinocarboxamide)-imidazole (R04591, EC 6.3.2.6). Catalysed by phosphoribosylaminoimidazole-succinocarboxamide synthase: KG087_08425.
(9) 1-(5'-Phosphoribosyl)-5-amino-4-(N-succinocarboxamide)-imidazole <=> 1-(5'-Phosphoribosyl)-5-amino-4-imidazolecarboxamide. 1-(5'-Phosphoribosyl)-5-amino-4-(N-succinocarboxamide)-imidazole <=> Fumarate + 1-(5'-Phosphoribosyl)-5-amino-4-imidazolecarboxamide (R04559, EC 4.3.2.2). Catalysed by adenylosuccinate lyase: purB (KG087_05435).
(10) 1-(5'-Phosphoribosyl)-5-amino-4-imidazolecarboxamide <=> 1-(5'-Phosphoribosyl)-5-formamido-4-imidazolecarboxamide. 10-Formyltetrahydrofolate + 1-(5'-Phosphoribosyl)-5-amino-4-imidazolecarboxamide <=> Tetrahydrofolate + 1-(5'-Phosphoribosyl)-5-formamido-4-imidazolecarboxamide (R04560, EC 2.1.2.3). Catalysed by phosphoribosylaminoimidazolecarboxamide formyltransferase / IMP cyclohydrolase: purH (KG087_08390).
(11) 1-(5'-Phosphoribosyl)-5-formamido-4-imidazolecarboxamide <=> IMP. IMP + H2O <=> 1-(5'-Phosphoribosyl)-5-formamido-4-imidazolecarboxamide (R01127, EC 3.5.4.10). Catalysed by phosphoribosylaminoimidazolecarboxamide formyltransferase / IMP cyclohydrolase: purH.

Reaction sequence 3
(1) 5-Phospho-alpha-D-ribose 1-diphosphate <=> 1-(5-Phospho-D-ribosyl)-ATP. 1-(5-Phospho-D-ribosyl)-ATP + Diphosphate <=> ATP + 5-Phospho-alpha-D-ribose 1-diphosphate (R01071, EC 2.4.2.17). Catalysed by ATP phosphoribosyltransferase: KG087_06905; ATP phosphoribosyltransferase regulatory subunit: KG087_06910.
(2) 1-(5-Phospho-D-ribosyl)-ATP <=> Phosphoribosyl-AMP. 1-(5-Phospho-D-ribosyl)-ATP + H2O <=> Phosphoribosyl-AMP + Diphosphate (R04035, EC 3.6.1.31). Catalysed by phosphoribosyl-ATP pyrophosphohydrolase: hisE (KG087_06870).
(3) Phosphoribosyl-AMP <=> 5-(5-Phospho-D-ribosylaminoformimino)-1-(5-phosphoribosyl)-imidazole-4-carboxamide. Phosphoribosyl-AMP + H2O <=> 5-(5-Phospho-D-ribosylaminoformimino)-1-(5-phosphoribosyl)-imidazole-4-carboxamide (R04037, EC 3.5.4.19). Catalysed by phosphoribosyl-AMP cyclohydrolase: hisI (KG087_06875).
(4) 5-(5-Phospho-D-ribosylaminoformimino)-1-(5-phosphoribosyl)-imidazole-4-carboxamide <=> N-(5'-Phospho-D-1'-ribulosylformimino)-5-amino-1-(5''-phospho-D-ribosyl)-4-imidazolecarboxamide (R04640, EC 5.3.1.16). Catalysed by phosphoribosylformimino-5-aminoimidazole carboxamide ribotide isomerase: hisA (KG087_06885).
(5) N-(5'-Phospho-D-1'-ribulosylformimino)-5-amino-1-(5''-phospho-D-ribosyl)-4-imidazolecarboxamide <=> D-erythro-1-(Imidazol-4-yl)glycerol 3-phosphate. N-(5'-Phospho-D-1'-ribulosylformimino)-5-amino-1-(5''-phospho-D-ribosyl)-4-imidazolecarboxamide + L-Glutamine <=> D-erythro-1-(Imidazol-4-yl)glycerol 3-phosphate + 1-(5'-Phosphoribosyl)-5-amino-4-imidazolecarboxamide + L-Glutamate (R04558, EC 4.3.2.10). Catalysed by imidazole glycerol-phosphate synthase subunit HisF: hisF (KG087_06880); imidazole glycerol-phosphate synthase subunit HisH: hisH (KG087_06890).
(6) D-erythro-1-(Imidazol-4-yl)glycerol 3-phosphate <=> 3-(Imidazol-4-yl)-2-oxopropyl phosphate. D-erythro-1-(Imidazol-4-yl)glycerol 3-phosphate <=> 3-(Imidazol-4-yl)-2-oxopropyl phosphate + H2O (R03457, EC 4.2.1.19). Catalysed by imidazoleglycerol-phosphate dehydratase: hisB (KG087_06895).
(7) 3-(Imidazol-4-yl)-2-oxopropyl phosphate <=> L-Histidinol phosphate. L-Histidinol phosphate + 2-Oxoglutarate <=> 3-(Imidazol-4-yl)-2-oxopropyl phosphate + L-Glutamate (R03243, EC 2.6.1.9). Catalysed by histidinol-phosphate aminotransferase: hisC (KG087_06865).
(8) L-Histidinol phosphate <=> L-Histidinol. L-Histidinol phosphate + H2O <=> L-Histidinol + Orthophosphate (R03013, EC 3.1.3.15). Catalysed by histidinol-phosphatase (PHP family): KG087_05820.
(9) L-Histidinol <=> L-Histidinal. L-Histidinol + NAD+ <=> L-Histidinal + NADH + H+ (R03012, EC 1.1.1.23). Catalysed by histidinol dehydrogenase: hisD (KG087_06900).
(10) L-Histidinal <=> L-Histidine. L-Histidinal + H2O + NAD+ <=> L-Histidine + NADH + H+ (R01163, EC 1.1.1.23). Catalysed by histidinol dehydrogenase: hisD.

Reaction sequence 4
(1) alpha-D-Glucose <=> alpha-D-Glucose 6-phosphate. ATP + alpha-D-Glucose <=> ADP + alpha-D-Glucose 6-phosphate (R01786, EC 2.7.1.2). Catalysed by glucokinase: KG087_07900.
(2) alpha-D-Glucose 6-phosphate <=> D-Fructose 6-phosphate (R13199, EC 5.3.1.9). Catalysed by glucose-6-phosphate isomerase: KG087_05465.
(3) D-Fructose 6-phosphate <=> D-Fructose 1,6-bisphosphate. ATP + D-Fructose 6-phosphate <=> ADP + D-Fructose 1,6-bisphosphate (R00756, EC 2.7.1.11). Catalysed by 6-phosphofructokinase 1: pfkA (KG087_06550).
(4) D-Fructose 1,6-bisphosphate <=> Glycerone phosphate + D-Glyceraldehyde 3-phosphate (R01068, EC 4.1.2.13). Catalysed by fructose-bisphosphate aldolase, class II: KG087_00815, fba (KG087_02165).
(5) Glycerone phosphate <=> D-Glyceraldehyde 3-phosphate. D-Glyceraldehyde 3-phosphate <=> Glycerone phosphate (R01015, EC 5.3.1.1). Catalysed by triosephosphate isomerase (TIM): tpiA (KG087_04565).
(6) D-Glyceraldehyde 3-phosphate <=> 3-Phospho-D-glyceroyl phosphate. D-Glyceraldehyde 3-phosphate + Orthophosphate + NAD+ <=> 3-Phospho-D-glyceroyl phosphate + NADH + H+ (R01061, EC 1.2.1.12). Catalysed by glyceraldehyde 3-phosphate dehydrogenase (phosphorylating): gap (KG087_04555).
(7) 3-Phospho-D-glyceroyl phosphate <=> 3-Phospho-D-glycerate. ATP + 3-Phospho-D-glycerate <=> ADP + 3-Phospho-D-glyceroyl phosphate (R01512, EC 2.7.2.3). Catalysed by phosphoglycerate kinase: KG087_04560.
(8) 3-Phospho-D-glycerate <=> 2-Phospho-D-glycerate. 2-Phospho-D-glycerate <=> 3-Phospho-D-glycerate (R01518, EC 5.4.2.11). Catalysed by 2,3-bisphosphoglycerate-dependent phosphoglycerate mutase: KG087_08130, KG087_09990, KG087_11210.
(9) 2-Phospho-D-glycerate <=> Phosphoenolpyruvate. 2-Phospho-D-glycerate <=> Phosphoenolpyruvate + H2O (R00658, EC 4.2.1.11). Catalysed by enolase 1/2/3: eno (KG087_04570), eno (KG087_09125).
(10) Phosphoenolpyruvate <=> Pyruvate. ATP + Pyruvate <=> ADP + Phosphoenolpyruvate (R00200, EC 2.7.1.40). Catalysed by pyruvate kinase: pyk (KG087_06555).

Reaction sequence 5
(1) L-Aspartate <=> 4-Phospho-L-aspartate. ATP + L-Aspartate <=> ADP + 4-Phospho-L-aspartate (R00480, EC 2.7.2.4). Catalysed by aspartate kinase: KG087_00485, KG087_10085.
(2) 4-Phospho-L-aspartate <=> L-Aspartate 4-semialdehyde. L-Aspartate 4-semialdehyde + Orthophosphate + NADP+ <=> 4-Phospho-L-aspartate + NADPH + H+ (R02291, EC 1.2.1.11). Catalysed by aspartate-semialdehyde dehydrogenase: KG087_00495.
(3) L-Aspartate 4-semialdehyde <=> (2S,4S)-4-Hydroxy-2,3,4,5-tetrahydrodipicolinate. L-Aspartate 4-semialdehyde + Pyruvate <=> (2S,4S)-4-Hydroxy-2,3,4,5-tetrahydrodipicolinate + H2O (R10147, EC 4.3.3.7). Catalysed by 4-hydroxy-tetrahydrodipicolinate synthase: dapA (KG087_00465).
(4) (2S,4S)-4-Hydroxy-2,3,4,5-tetrahydrodipicolinate <=> 2,3,4,5-Tetrahydrodipicolinate. 2,3,4,5-Tetrahydrodipicolinate + NAD+ + H2O <=> (2S,4S)-4-Hydroxy-2,3,4,5-tetrahydrodipicolinate + NADH + H+ (R04198, EC 1.17.1.8). Catalysed by 4-hydroxy-tetrahydrodipicolinate reductase: KG087_00460. Alternatively: 2,3,4,5-Tetrahydrodipicolinate + NADP+ + H2O <=> (2S,4S)-4-Hydroxy-2,3,4,5-tetrahydrodipicolinate + NADPH + H+ (R04199, EC 1.17.1.8). Catalysed by 4-hydroxy-tetrahydrodipicolinate reductase: KG087_00460.
(5) 2,3,4,5-Tetrahydrodipicolinate <=> N-Acetyl-L-2-amino-6-oxopimelate. 2,3,4,5-Tetrahydrodipicolinate + Acetyl-CoA + H2O <=> N-Acetyl-L-2-amino-6-oxopimelate + CoA (R04364, EC 2.3.1.89). Catalysed by tetrahydrodipicolinate N-acetyltransferase: dapD (KG087_00475).
(6) N-Acetyl-L-2-amino-6-oxopimelate <=> N6-Acetyl-LL-2,6-diaminoheptanedioate. N6-Acetyl-LL-2,6-diaminoheptanedioate + 2-Oxoglutarate <=> N-Acetyl-L-2-amino-6-oxopimelate + L-Glutamate (R04467, EC 2.6.1.-). Catalysed by aminotransferase: KG087_04060, KG087_10110.
(7) N6-Acetyl-LL-2,6-diaminoheptanedioate <=> LL-2,6-Diaminoheptanedioate. N6-Acetyl-LL-2,6-diaminoheptanedioate + H2O <=> Acetate + LL-2,6-Diaminoheptanedioate (R02733, EC 3.5.1.47). Catalysed by N-acetyldiaminopimelate deacetylase: KG087_00470.
(8) LL-2,6-Diaminoheptanedioate <=> meso-2,6-Diaminoheptanedioate (R02735, EC 5.1.1.7). Catalysed by diaminopimelate epimerase: KG087_00490.
(9) meso-2,6-Diaminoheptanedioate <=> L-Lysine. meso-2,6-Diaminoheptanedioate <=> L-Lysine + CO2 (R00451, EC 4.1.1.20). Catalysed by diaminopimelate decarboxylase: lysA (KG087_00480).

Reaction sequence 6
(1) ADP <=> dADP. dADP + Thioredoxin disulfide + H2O <=> Thioredoxin + ADP (R02017, EC 1.17.4.1). Catalysed by ribonucleoside-diphosphate reductase alpha chain: nrdE (KG087_07045); ribonucleoside-diphosphate reductase beta chain: nrdF (KG087_07050).
(2) dADP <=> dATP. ATP + dADP <=> ADP + dATP (R01137, EC 2.7.4.6). Catalysed by nucleoside-diphosphate kinase: ndk (KG087_03500).
(3) New starting compound: GDP <=> dGDP. dGDP + Thioredoxin disulfide + H2O <=> GDP + Thioredoxin (R02019, EC 1.17.4.1). Catalysed by ribonucleoside-diphosphate reductase alpha chain: nrdE; ribonucleoside-diphosphate reductase beta chain: nrdF.
(4) dGDP <=> dGTP. ATP + dGDP <=> ADP + dGTP (R01857, EC 2.7.4.6). Catalysed by nucleoside-diphosphate kinase: ndk.
(5) New starting compound: CDP <=> dCDP. dCDP + Thioredoxin disulfide + H2O <=> Thioredoxin + CDP (R02024, EC 1.17.4.1). Catalysed by ribonucleoside-diphosphate reductase alpha chain: nrdE; ribonucleoside-diphosphate reductase beta chain: nrdF.
(6) dCDP <=> dCTP. ATP + dCDP <=> ADP + dCTP (R02326, EC 2.7.4.6). Catalysed by nucleoside-diphosphate kinase: ndk.
(7) New starting compound: UDP <=> dUDP. dUDP + Thioredoxin disulfide + H2O <=> Thioredoxin + UDP (R02018, EC 1.17.4.1). Catalysed by ribonucleoside-diphosphate reductase alpha chain: nrdE; ribonucleoside-diphosphate reductase beta chain: nrdF.
(8) dUDP <=> dUTP. ATP + dUDP <=> ADP + dUTP (R02331, EC 2.7.4.6). Catalysed by nucleoside-diphosphate kinase: ndk.

Reaction sequence 7
(1) Oxaloacetate <=> Phosphoenolpyruvate. ATP + Oxaloacetate <=> ADP + Phosphoenolpyruvate + CO2 (R00341, EC 4.1.1.49). Catalysed by phosphoenolpyruvate carboxykinase (ATP): KG087_08715.
(2) Phosphoenolpyruvate <=> 2-Phospho-D-glycerate. Reaction R00658 (eno), as in step 9 of reaction sequence 4.
(3) 2-Phospho-D-glycerate <=> 3-Phospho-D-glycerate. Reaction R01518 (KG087_08130, KG087_09990, KG087_11210), as in step 8 of reaction sequence 4.
(4) 3-Phospho-D-glycerate <=> 3-Phospho-D-glyceroyl phosphate. Reaction R01512 (KG087_04560), as in step 7 of reaction sequence 4.
(5) 3-Phospho-D-glyceroyl phosphate <=> D-Glyceraldehyde 3-phosphate. Reaction R01061 (gap), as in step 6 of reaction sequence 4.
(6) D-Glyceraldehyde 3-phosphate <=> Glycerone phosphate. Reaction R01015 (tpiA), as in step 5 of reaction sequence 4.
(7) Glycerone phosphate + D-Glyceraldehyde 3-phosphate <=> D-Fructose 1,6-bisphosphate. Reaction R01068 (KG087_00815, fba), as in step 4 of reaction sequence 4.
(8) D-Fructose 1,6-bisphosphate <=> D-Fructose 6-phosphate. D-Fructose 1,6-bisphosphate + H2O <=> D-Fructose 6-phosphate + Orthophosphate (R00762, EC 3.1.3.11). Catalysed by fructose-1,6-bisphosphatase III: KG087_09500.

Reaction sequence 8
(1) D-Fructose 6-phosphate <=> D-Glucosamine 6-phosphate. L-Glutamine + D-Fructose 6-phosphate <=> L-Glutamate + D-Glucosamine 6-phosphate (R00768, EC 2.6.1.16). Catalysed by glutamine---fructose-6-phosphate transaminase (isomerizing): glmS (KG087_04785).
(2) D-Glucosamine 6-phosphate <=> alpha-D-Glucosamine 1-phosphate. alpha-D-Glucosamine 1-phosphate <=> D-Glucosamine 6-phosphate (R02060, EC 5.4.2.10). Catalysed by phosphoglucosamine mutase: KG087_04780.
(3) alpha-D-Glucosamine 1-phosphate <=> N-Acetyl-alpha-D-glucosamine 1-phosphate. Acetyl-CoA + alpha-D-Glucosamine 1-phosphate <=> CoA + N-Acetyl-alpha-D-glucosamine 1-phosphate (R05332, EC 2.3.1.157). Catalysed by bifunctional UDP-N-acetylglucosamine pyrophosphorylase / glucosamine-1-phosphate N-acetyltransferase: glmU (KG087_12835).
(4) N-Acetyl-alpha-D-glucosamine 1-phosphate <=> UDP-N-acetyl-alpha-D-glucosamine. UTP + N-Acetyl-alpha-D-glucosamine 1-phosphate <=> Diphosphate + UDP-N-acetyl-alpha-D-glucosamine (R00416, EC 2.7.7.23). Catalysed by bifunctional UDP-N-acetylglucosamine pyrophosphorylase / glucosamine-1-phosphate N-acetyltransferase: glmU.
(5) UDP-N-acetyl-alpha-D-glucosamine <=> UDP-N-acetyl-3-(1-carboxyvinyl)-D-glucosamine. Phosphoenolpyruvate + UDP-N-acetyl-alpha-D-glucosamine <=> UDP-N-acetyl-3-(1-carboxyvinyl)-D-glucosamine + Orthophosphate (R00660, EC 2.5.1.7). Catalysed by UDP-N-acetylglucosamine 1-carboxyvinyltransferase: KG087_12755.
(6) UDP-N-acetyl-3-(1-carboxyvinyl)-D-glucosamine <=> UDP-N-acetylmuramate. UDP-N-acetylmuramate + NAD+ <=> UDP-N-acetyl-3-(1-carboxyvinyl)-D-glucosamine + NADH + H+ (R03191, EC 1.3.1.98). Catalysed by UDP-N-acetylmuramate dehydrogenase: murB (KG087_04715). Alternatively: UDP-N-acetylmuramate + NADP+ <=> UDP-N-acetyl-3-(1-carboxyvinyl)-D-glucosamine + NADPH + H+ (R03192, EC 1.3.1.98). Catalysed by UDP-N-acetylmuramate dehydrogenase: murB.

Reaction sequence 9
(1) L-Aspartate <=> 4-Phospho-L-aspartate. Reaction R00480 (KG087_00485, KG087_10085), as in step 1 of reaction sequence 5.
(2) 4-Phospho-L-aspartate <=> L-Aspartate 4-semialdehyde. Reaction R02291 (KG087_00495), as in step 2 of reaction sequence 5.
(3) L-Aspartate 4-semialdehyde <=> L-Homoserine. L-Homoserine + NAD+ <=> L-Aspartate 4-semialdehyde + NADH + H+ (R01773, EC 1.1.1.3). Catalysed by homoserine dehydrogenase: KG087_10080. Alternatively: L-Homoserine + NADP+ <=> L-Aspartate 4-semialdehyde + NADPH + H+ (R01775, EC 1.1.1.3). Catalysed by homoserine dehydrogenase: KG087_10080.
(4) L-Homoserine <=> O-Phospho-L-homoserine. ATP + L-Homoserine <=> ADP + O-Phospho-L-homoserine (R01771, EC 2.7.1.39). Catalysed by homoserine kinase: KG087_10070.
(5) O-Phospho-L-homoserine <=> L-Threonine. O-Phospho-L-homoserine + H2O <=> L-Threonine + Orthophosphate (R01466, EC 4.2.3.1). Catalysed by threonine synthase: KG087_10075.

Reaction sequence 10
(1) UDP <=> dUDP. Reaction R02018 (nrdE, nrdF), as in step 7 of reaction sequence 6.
(2) dUDP <=> dUTP. Reaction R02331 (ndk), as in step 8 of reaction sequence 6.
(3) dUTP <=> dUMP. dUTP + H2O <=> dUMP + Diphosphate (R02100, EC 3.6.1.23). Catalysed by dUTP diphosphatase: KG087_11155.
(4) dUMP <=> dTMP. dUMP + 5,10-Methylenetetrahydrofolate <=> Dihydrofolate + dTMP (R02101, EC 2.1.1.45). Catalysed by thymidylate synthase: KG087_06665.
(5) dTMP <=> dTDP. ATP + dTMP <=> ADP + dTDP (R02094, EC 2.7.4.9). Catalysed by dTMP kinase: KG087_10565.
(6) dTDP <=> dTTP. ATP + dTDP <=> ADP + dTTP (R02093, EC 2.7.4.6). Catalysed by nucleoside-diphosphate kinase: ndk.

Reaction sequence 11
(1) IMP <=> Xanthosine 5'-phosphate. IMP + NAD+ + H2O <=> Xanthosine 5'-phosphate + NADH + H+ (R01130, EC 1.1.1.205). Catalysed by IMP dehydrogenase: guaB (KG087_01080).
(2) Xanthosine 5'-phosphate <=> GMP. ATP + Xanthosine 5'-phosphate + Ammonia <=> AMP + Diphosphate + GMP (R01230, EC 6.3.5.2). Catalysed by GMP synthase (glutamine-hydrolysing): guaA (KG087_09175). Alternatively: ATP + Xanthosine 5'-phosphate + L-Glutamine + H2O <=> AMP + Diphosphate + GMP + L-Glutamate (R01231, EC 6.3.5.2). Catalysed by GMP synthase (glutamine-hydrolysing): guaA.
(3) GMP <=> GDP. ATP + GMP <=> ADP + GDP (R00332, EC 2.7.4.8). Catalysed by guanylate kinase: gmk (KG087_07760), KG087_09415.
(4) GDP <=> GTP. ATP + GDP <=> ADP + GTP (R00330, EC 2.7.4.6). Catalysed by nucleoside-diphosphate kinase: ndk.

Reaction sequence 12
(1) UMP <=> UDP. ATP + UMP <=> ADP + UDP (R00158, EC 2.7.4.22). Catalysed by uridylate kinase: pyrH (KG087_07530).
(2) UDP <=> UTP. ATP + UDP <=> ADP + UTP (R00156, EC 2.7.4.6). Catalysed by nucleoside-diphosphate kinase: ndk.
(3) UTP <=> CTP. ATP + UTP + Ammonia <=> ADP + Orthophosphate + CTP (R00571, EC 6.3.4.2). Catalysed by CTP synthase: KG087_12760. Alternatively: ATP + UTP + L-Glutamine + H2O <=> ADP + Orthophosphate + CTP + L-Glutamate (R00573, EC 6.3.4.2). Catalysed by CTP synthase: KG087_12760.
(4) CTP <=> CDP. ATP + CDP <=> ADP + CTP (R00570, EC 2.7.4.6). Catalysed by nucleoside-diphosphate kinase: ndk.

Reaction sequence 13
(1) D-Glucuronate <=> D-Fructuronate (R01482, EC 5.3.1.12). Catalysed by glucuronate isomerase: uxaC (KG087_00205).
(2) D-Fructuronate <=> D-Mannonate. D-Mannonate + NAD+ <=> D-Fructuronate + NADH + H+ (R02454, EC 1.1.1.57). Catalysed by fructuronate reductase: KG087_00215.
(3) D-Mannonate <=> 2-Dehydro-3-deoxy-D-gluconate. D-Mannonate <=> 2-Dehydro-3-deoxy-D-gluconate + H2O (R05606, EC 4.2.1.8). Catalysed by mannonate dehydratase: uxuA (KG087_00210).
(4) 2-Dehydro-3-deoxy-D-gluconate <=> 2-Dehydro-3-deoxy-6-phospho-D-gluconate. ATP + 2-Dehydro-3-deoxy-D-gluconate <=> ADP + 2-Dehydro-3-deoxy-6-phospho-D-gluconate (R01541, EC 2.7.1.45). Catalysed by 2-dehydro-3-deoxygluconokinase: KG087_00200, KG087_00255, KG087_13950.
(5) 2-Dehydro-3-deoxy-6-phospho-D-gluconate <=> Pyruvate + D-Glyceraldehyde 3-phosphate. 2-Dehydro-3-deoxy-6-phospho-D-gluconate <=> D-Glyceraldehyde 3-phosphate + Pyruvate (R05605, EC 4.1.2.14). Catalysed by 2-dehydro-3-deoxyphosphogluconate aldolase / (4S)-4-hydroxy-2-oxoglutarate aldolase: KG087_00195, KG087_01715, KG087_13350.

Name of this pathway: Metabolic pathways - Lacticaseibacillus zeae
KEGG pathway lze01100
Class: Pathway map
